A KEGG organism pathway
Organism: Paenibacillus polymyxa SQR-21 (Prokaryotes > Bacteria > Bacilli > Paenibacillus) (part 6 of 8)
Derived from the reference map by orthology, which does not show that the pathway is active here.

Further reactions:
  L-Cysteine + [Enzyme]-cysteine <=> [Enzyme]-S-sulfanylcysteine. [Enzyme]-cysteine + L-Cysteine <=> [Enzyme]-S-sulfanylcysteine + L-Alanine (R07460, EC 2.8.1.7). Catalysed by cysteine desulfurase: nifS (PPSQR21_022750), PPSQR21_033770, PPSQR21_038160.
  Phosphoenolpyruvate <=> Pyruvate. Nucleoside triphosphate + Pyruvate <=> NDP + Phosphoenolpyruvate (R02320, EC 2.7.1.40). Catalysed by pyruvate kinase: pykF, PPSQR21_016640.
  Oxaloacetate <=> L-Aspartate. L-Aspartate + H2O + Oxygen <=> Oxaloacetate + Ammonia + Hydrogen peroxide (R00357, EC 1.4.3.16). Catalysed by L-aspartate oxidase: nadB.
  L-Threonine O-3-phosphate <=> D-1-Aminopropan-2-ol O-phosphate. L-Threonine O-3-phosphate <=> D-1-Aminopropan-2-ol O-phosphate + CO2 (R06530, EC 4.1.1.81). Catalysed by threonine-phosphate decarboxylase: hisC (PPSQR21_013530).
  2-Oxoglutarate <=> Succinyl-CoA. 2-Oxoglutarate + CoA + NAD+ <=> Succinyl-CoA + CO2 + NADH + H+ (R08549, EC 1.2.1.105). Catalysed by 2-oxoglutarate dehydrogenase E1 component: sucA; dihydrolipoyl dehydrogenase: lpd, PPSQR21_026900, PPSQR21_029800; 2-oxoglutarate dehydrogenase E2 component (dihydrolipoamide succinyltransferase): aceF.
  D-Glutamate <=> D-Glutamine. D-Glutamine + H2O <=> D-Glutamate + Ammonia (R01579, EC 3.5.1.2). Catalysed by glutaminase: glsA; phosphoribosylformylglycinamidine synthase subunit PurQ / glutaminase: purL.
  5'-Methylthioadenosine <=> 5'-S-Methyl-5'-thioinosine. 5'-Methylthioadenosine + H2O <=> 5'-S-Methyl-5'-thioinosine + Ammonia (R09660, EC 3.5.4.31). Catalysed by 5-methylthioadenosine/S-adenosylhomocysteine deaminase: ssnA (PPSQR21_028660).
  2-Hydroxy-6-oxoocta-2,4,7-trienoate <=> 3-Vinylcatechol. 3-Vinylcatechol + Oxygen <=> 2-Hydroxy-6-oxoocta-2,4,7-trienoate (R05404, EC 1.13.11.2). Catalysed by catechol 2,3-dioxygenase: PPSQR21_025980.
  (S)-Methylmalonate semialdehyde <=> Methylmalonate. (S)-Methylmalonate semialdehyde + NAD+ + H2O <=> Methylmalonate + NADH + H+ (R03869, EC 1.2.1.3). Catalysed by aldehyde dehydrogenase (NAD+): putA, PPSQR21_037100.
  2-Methylpropanoyl-CoA <=> [Dihydrolipoyllysine-residue (2-methylpropanoyl)transferase] S-(2-methylpropanoyl)dihydrolipoyllysine. 2-Methylpropanoyl-CoA + Enzyme N6-(dihydrolipoyl)lysine <=> CoA + [Dihydrolipoyllysine-residue (2-methylpropanoyl)transferase] S-(2-methylpropanoyl)dihydrolipoyllysine (R02662, EC 2.3.1.168). Catalysed by 2-oxoisovalerate dehydrogenase E2 component (dihydrolipoyl transacylase): PPSQR21_029770.
  2-Phenylacetamide <=> Phenylacetic acid. 2-Phenylacetamide + H2O <=> Phenylacetic acid + Ammonia (R02540, EC 3.5.1.4). Catalysed by amidase: gatA (PPSQR21_016220), PPSQR21_024370.
  3-Fumarylpyruvate <=> Fumarate + Pyruvate. 3-Fumarylpyruvate + H2O <=> Fumarate + Pyruvate (R01085, EC 3.7.1.20). Catalysed by fumarylpyruvate hydrolase: PPSQR21_017660.
  Mandelonitrile <=> Prunasin. Prunasin + H2O <=> Mandelonitrile + D-Glucose (R02558, EC 3.2.1.21). Catalysed by beta-glucosidase: bglX (PPSQR21_003170), PPSQR21_009540, PPSQR21_011160, PPSQR21_024590, PPSQR21_035840, PPSQR21_048200; beta-glucosidase: PPSQR21_039390, PPSQR21_043480.
  Prunasin <=> Amygdalin. Prunasin + D-Glucose <=> Amygdalin + H2O (R02985, EC 3.2.1.21). Catalysed by beta-glucosidase: bglX, PPSQR21_009540, PPSQR21_011160, PPSQR21_024590, PPSQR21_035840, PPSQR21_048200; beta-glucosidase: PPSQR21_039390, PPSQR21_043480.
  Isoquercitrin <=> Rutin. Rutin + H2O <=> Isoquercitrin + beta-L-Rhamnose (R13063, EC 3.2.1.40). Catalysed by alpha-L-rhamnosidase: PPSQR21_035990.
  Quercetin <=> Isoquercitrin. Isoquercitrin + H2O <=> Quercetin + beta-D-Glucose (R13065, EC 3.2.1.21). Catalysed by beta-glucosidase: bglX, PPSQR21_009540, PPSQR21_011160, PPSQR21_024590, PPSQR21_035840, PPSQR21_048200; beta-glucosidase: PPSQR21_039390, PPSQR21_043480.
  Itaconate <=> Itaconyl-CoA. ATP + Itaconate + CoA <=> ADP + Orthophosphate + Itaconyl-CoA (R02404, EC 6.2.1.5). Catalysed by succinyl-CoA synthetase alpha subunit: sucD; succinyl-CoA synthetase beta subunit: sucC.
  Glycerone phosphate <=> Methylglyoxal. Glycerone phosphate <=> Methylglyoxal + Orthophosphate (R01016, EC 4.2.3.3). Catalysed by methylglyoxal synthase: mgsA (PPSQR21_028770).
  GTP <=> Guanosine 3'-diphosphate 5'-triphosphate. ATP + GTP <=> AMP + Guanosine 3'-diphosphate 5'-triphosphate (R00429, EC 2.7.6.5). Catalysed by GTP diphosphokinase / guanosine-3',5'-bis(diphosphate) 3'-diphosphatase: spoT (PPSQR21_038570); GTP pyrophosphokinase: PPSQR21_005810, PPSQR21_018030, PPSQR21_041000.
  Guanosine 3'-diphosphate 5'-triphosphate <=> Guanosine 3',5'-bis(diphosphate). Guanosine 3'-diphosphate 5'-triphosphate + H2O <=> Guanosine 3',5'-bis(diphosphate) + Orthophosphate (R03409, EC 3.6.1.11, 3.6.1.40). Catalysed by exopolyphosphatase / guanosine-5'-triphosphate,3'-diphosphate pyrophosphatase: gppA (PPSQR21_041270).
  Guanosine 3',5'-bis(diphosphate) <=> GDP. Guanosine 3',5'-bis(diphosphate) + H2O <=> GDP + Diphosphate (R00336, EC 3.1.7.2). Catalysed by GTP diphosphokinase / guanosine-3',5'-bis(diphosphate) 3'-diphosphatase: spoT.
  GDP <=> GTP. GTP + Pyruvate <=> GDP + Phosphoenolpyruvate (R00430, EC 2.7.1.40). Catalysed by pyruvate kinase: pykF, PPSQR21_016640.
  Guanine <=> GMP. GMP + Diphosphate <=> Guanine + 5-Phospho-alpha-D-ribose 1-diphosphate (R01229, EC 2.4.2.22, 2.4.2.8). Catalysed by hypoxanthine phosphoribosyltransferase: hpt (PPSQR21_000570); xanthine phosphoribosyltransferase: PPSQR21_018130, PPSQR21_050060.
  Xanthine <=> Xanthosine 5'-phosphate. Xanthosine 5'-phosphate + Diphosphate <=> Xanthine + 5-Phospho-alpha-D-ribose 1-diphosphate (R02142, EC 2.4.2.22, 2.4.2.8). Catalysed by hypoxanthine phosphoribosyltransferase: hpt; xanthine phosphoribosyltransferase: PPSQR21_018130, PPSQR21_050060.
  Xanthosine 5'-phosphate <=> Xanthosine. Xanthosine 5'-phosphate + H2O <=> Xanthosine + Orthophosphate (R02719, EC 3.1.3.5). Catalysed by 5'-nucleotidase / UDP-sugar diphosphatase: PPSQR21_011300.
  Xanthosine <=> Xanthine. Xanthosine + Orthophosphate <=> Xanthine + alpha-D-Ribose 1-phosphate (R02297, EC 2.4.2.1). Catalysed by purine-nucleoside phosphorylase: pnp, PPSQR21_029660; purine-nucleoside phosphorylase: deoD; purine/pyrimidine-nucleoside phosphorylase: PPSQR21_013410.
  dGTP <=> dGMP. dGTP + H2O <=> dGMP + Diphosphate (R01855, EC 3.6.1.-). Catalysed by XTP/dITP diphosphohydrolase: PPSQR21_039860.
  dGTP <=> Deoxyguanosine. dGTP + H2O <=> Deoxyguanosine + Triphosphate (R01856, EC 3.1.5.1). Catalysed by dGTPase: dgt (PPSQR21_011720).
  Deoxyguanosine <=> dGMP. ATP + Deoxyguanosine <=> ADP + dGMP (R01967, EC 2.7.1.113). Catalysed by deoxyguanosine kinase: PPSQR21_009200.
  Deoxyguanosine <=> dGMP. dGMP + H2O <=> Deoxyguanosine + Orthophosphate (R01968, EC 3.1.3.5). Catalysed by 5'-nucleotidase / UDP-sugar diphosphatase: PPSQR21_011300.
  Deoxyguanosine <=> Guanine. Deoxyguanosine + Orthophosphate <=> Guanine + 2-Deoxy-D-ribose 1-phosphate (R01969, EC 2.4.2.1). Catalysed by purine-nucleoside phosphorylase: pnp, PPSQR21_029660; purine-nucleoside phosphorylase: deoD.
  GTP <=> dGTP. GTP + Formate <=> dGTP + CO2 + H2O (R11633, EC 1.1.98.6). Catalysed by ribonucleoside-triphosphate reductase (formate): nrdD (PPSQR21_048220).
  Dihydrofolate <=> Folate. Dihydrofolate + NAD+ <=> Folate + NADH + H+ (R02235, EC 1.5.1.3). Catalysed by dihydrofolate reductase: PPSQR21_026880.
  Folate <=> Tetrahydrofolate. Tetrahydrofolate + 2 NAD+ <=> Folate + 2 NADH + 2 H+ (R00937, EC 1.5.1.3). Catalysed by dihydrofolate reductase: PPSQR21_026880.
  Tetrahydrofolate <=> 10-Formyltetrahydrofolate. 10-Formyltetrahydrofolate + H2O <=> Formate + Tetrahydrofolate (R00944, EC 3.5.1.10). Catalysed by formyltetrahydrofolate deformylase: purU (PPSQR21_013390).
  Folinic acid <=> 5,10-Methenyltetrahydrofolate. ATP + Folinic acid + H+ <=> ADP + Orthophosphate + 5,10-Methenyltetrahydrofolate (R02301, EC 6.3.3.2). Catalysed by 5-formyltetrahydrofolate cyclo-ligase: PPSQR21_012440.
  Tetrahydrofolate <=> 10-Formyltetrahydrofolate. L-Methionyl-tRNA + 10-Formyltetrahydrofolate <=> Tetrahydrofolate + N-Formylmethionyl-tRNA (R03940, EC 2.1.2.9). Catalysed by methionyl-tRNA formyltransferase: fmt (PPSQR21_030800).
  Tetrahydrofolate <=> 5,10-Methenyltetrahydrofolate. 5'-Phosphoribosylglycinamide + 5,10-Methenyltetrahydrofolate + H2O <=> 5'-Phosphoribosyl-N-formylglycinamide + Tetrahydrofolate (R04326, EC 2.1.2.2). Catalysed by phosphoribosylglycinamide formyltransferase 1: purN.
  Folate <=> Tetrahydrofolate. Tetrahydrofolate + 2 NADP+ <=> Folate + 2 NADPH + 2 H+ (R00940, EC 1.5.1.3). Catalysed by dihydrofolate reductase: PPSQR21_026880.
  Dihydrofolate <=> Folate. Dihydrofolate + NADP+ <=> Folate + NADPH + H+ (R02236, EC 1.5.1.3). Catalysed by dihydrofolate reductase: PPSQR21_026880.
  L-Methionine <=> Methanethiol. O-Acetyl-L-homoserine + Methanethiol <=> L-Methionine + Acetate (R00651, EC 2.5.1.49). Catalysed by O-acetylhomoserine (thiol)-lyase: mET17 (PPSQR21_005410).
  Thiosulfate <=> Sulfite. Thiosulfate + Cyanide ion <=> Sulfite + Thiocyanate (R01931, EC 2.8.1.1). Catalysed by thiosulfate/3-mercaptopyruvate sulfurtransferase: sseA.
  P1,P4-Bis(5'-adenosyl)tetraphosphate <=> ADP. P1,P4-Bis(5'-adenosyl)tetraphosphate + H2O <=> 2 ADP (R00125, EC 3.6.1.41). Catalysed by bis(5'-nucleosyl)-tetraphosphatase (symmetrical): PPSQR21_034540.
  Adenosine <=> Adenine. Adenosine + Orthophosphate <=> Adenine + alpha-D-Ribose 1-phosphate (R01561, EC 2.4.2.1). Catalysed by purine-nucleoside phosphorylase: pnp, PPSQR21_029660; purine-nucleoside phosphorylase: deoD; purine-nucleoside/S-methyl-5'-thioadenosine phosphorylase / adenosine deaminase: yfiH; purine/pyrimidine-nucleoside phosphorylase: PPSQR21_013410.
  AMP <=> Adenine. AMP + Diphosphate <=> Adenine + 5-Phospho-alpha-D-ribose 1-diphosphate (R00190, EC 2.4.2.7). Catalysed by adenine phosphoribosyltransferase: PPSQR21_038600.
  dATP <=> dADP. dATP + Pyruvate <=> dADP + Phosphoenolpyruvate (R01138, EC 2.7.1.40). Catalysed by pyruvate kinase: pykF, PPSQR21_016640.
  dADP <=> dAMP. ATP + dAMP <=> ADP + dADP (R01547, EC 2.7.4.3). Catalysed by adenylate kinase: PPSQR21_045150.
  dAMP <=> Deoxyadenosine. dAMP + H2O <=> Deoxyadenosine + Orthophosphate (R02088, EC 3.1.3.5). Catalysed by 5'-nucleotidase / UDP-sugar diphosphatase: PPSQR21_011300.
  Deoxyadenosine <=> Adenine. Deoxyadenosine + Orthophosphate <=> Adenine + 2-Deoxy-D-ribose 1-phosphate (R02557, EC 2.4.2.1). Catalysed by purine-nucleoside phosphorylase: pnp, PPSQR21_029660; purine-nucleoside phosphorylase: deoD.
  dAMP <=> Deoxyadenosine. ATP + Deoxyadenosine <=> ADP + dAMP (R02089, EC 2.7.1.76). Catalysed by deoxyadenosine/deoxycytidine kinase: PPSQR21_009210.
  ATP <=> dATP. ATP + Formate <=> dATP + CO2 + H2O (R11634, EC 1.1.98.6). Catalysed by ribonucleoside-triphosphate reductase (formate): nrdD.
  Methanesulfonic acid <=> Sulfite. Methanesulfonic acid + Reduced FMN + Oxygen <=> FMN + Sulfite + H2O + Formaldehyde (R10206, EC 1.14.14.34, 1.14.14.5). Catalysed by FMN reductase: PPSQR21_021690.
  L-Methionine <=> L-Methionine S-oxide. L-Methionine + Thioredoxin disulfide + H2O <=> L-Methionine S-oxide + Thioredoxin (R02025, EC 1.8.4.14). Catalysed by L-methionine (R)-S-oxide reductase: PPSQR21_007240.
  Cob(I)yrinate a,c diamide <=> Adenosyl cobyrinate a,c diamide. Cob(I)yrinate a,c diamide + ATP <=> Adenosyl cobyrinate a,c diamide + Triphosphate (R05220, EC 2.5.1.17). Catalysed by cob(I)alamin adenosyltransferase: PPSQR21_015290.
  1-(5'-Phosphoribosyl)-5-amino-4-imidazolecarboxamide <=> 5-Amino-4-imidazolecarboxyamide. 1-(5'-Phosphoribosyl)-5-amino-4-imidazolecarboxamide + Diphosphate <=> 5-Amino-4-imidazolecarboxyamide + 5-Phospho-alpha-D-ribose 1-diphosphate (R04378, EC 2.4.2.7). Catalysed by adenine phosphoribosyltransferase: PPSQR21_038600.
  Hypoxanthine <=> Adenine. Adenine + H2O <=> Hypoxanthine + Ammonia (R01244, EC 3.5.4.2). Catalysed by adenine deaminase: adeC (PPSQR21_018660), PPSQR21_048350.
  Hypoxanthine <=> Deoxyinosine. Deoxyinosine + Orthophosphate <=> Hypoxanthine + 2-Deoxy-D-ribose 1-phosphate (R02748, EC 2.4.2.1). Catalysed by purine-nucleoside phosphorylase: pnp, PPSQR21_029660; purine-nucleoside phosphorylase: deoD.
  IMP <=> Hypoxanthine. IMP + Diphosphate <=> Hypoxanthine + 5-Phospho-alpha-D-ribose 1-diphosphate (R01132, EC 2.4.2.8). Catalysed by hypoxanthine phosphoribosyltransferase: hpt.
  Dimethylallyl diphosphate <=> tRNA containing 6-isopentenyladenosine. Dimethylallyl diphosphate + tRNA adenine <=> Diphosphate + tRNA containing 6-isopentenyladenosine (R01122, EC 2.5.1.75). Catalysed by tRNA dimethylallyltransferase: miaA (PPSQR21_027790).
  3-Methyl-2-oxobutanoic acid <=> [Dihydrolipoyllysine-residue (2-methylpropanoyl)transferase] S-(2-methylpropanoyl)dihydrolipoyllysine. 3-Methyl-2-oxobutanoic acid + Enzyme N6-(lipoyl)lysine <=> [Dihydrolipoyllysine-residue (2-methylpropanoyl)transferase] S-(2-methylpropanoyl)dihydrolipoyllysine + CO2 (R01701, EC 1.2.4.4). Catalysed by 2-oxoisovalerate dehydrogenase E1 component subunit alpha: PPSQR21_029790; 2-oxoisovalerate dehydrogenase E1 component subunit beta: PPSQR21_029780.
  2-Oxobutanoate <=> Propanoyl-CoA. 2 Oxidized ferredoxin + 2-Oxobutanoate + CoA <=> 2 Reduced ferredoxin + Propanoyl-CoA + CO2 + 2 H+ (R01199, EC 1.2.7.1). Catalysed by pyruvate ferredoxin oxidoreductase alpha subunit: porA; pyruvate ferredoxin oxidoreductase gamma subunit: porG.
  2-Oxobutanoate <=> Propanoyl-CoA. 2-Oxobutanoate + CoA <=> Propanoyl-CoA + Formate (R06987, EC 2.3.1.54). Catalysed by formate C-acetyltransferase: pflD.
  2-Oxobutanoate <=> 2-(alpha-Hydroxypropyl)thiamine diphosphate. 2-Oxobutanoate + Thiamin diphosphate <=> 2-(alpha-Hydroxypropyl)thiamine diphosphate + CO2 (R10996, EC 1.2.4.4). Catalysed by 2-oxoisovalerate dehydrogenase E1 component subunit alpha: PPSQR21_029790; 2-oxoisovalerate dehydrogenase E1 component subunit beta: PPSQR21_029780.
  2-(alpha-Hydroxypropyl)thiamine diphosphate <=> Enzyme N6-(S-propyldihydrolipoyl)lysine. 2-(alpha-Hydroxypropyl)thiamine diphosphate + Enzyme N6-(lipoyl)lysine <=> Enzyme N6-(S-propyldihydrolipoyl)lysine + Thiamin diphosphate (R10997, EC 1.2.4.4). Catalysed by 2-oxoisovalerate dehydrogenase E1 component subunit alpha: PPSQR21_029790; 2-oxoisovalerate dehydrogenase E1 component subunit beta: PPSQR21_029780.
  (S)-3-Methyl-2-oxopentanoic acid <=> [Dihydrolipoyllysine-residue (2-methylpropanoyl)transferase] S-(2-methylbutanoyl)dihydrolipoyllysine. (S)-3-Methyl-2-oxopentanoic acid + Enzyme N6-(lipoyl)lysine <=> [Dihydrolipoyllysine-residue (2-methylpropanoyl)transferase] S-(2-methylbutanoyl)dihydrolipoyllysine + CO2 (R04225, EC 1.2.4.4). Catalysed by 2-oxoisovalerate dehydrogenase E1 component subunit alpha: PPSQR21_029790; 2-oxoisovalerate dehydrogenase E1 component subunit beta: PPSQR21_029780.
  (S)-2-Methylbutanoyl-CoA <=> [Dihydrolipoyllysine-residue (2-methylpropanoyl)transferase] S-(2-methylbutanoyl)dihydrolipoyllysine. (S)-2-Methylbutanoyl-CoA + Enzyme N6-(dihydrolipoyl)lysine <=> CoA + [Dihydrolipoyllysine-residue (2-methylpropanoyl)transferase] S-(2-methylbutanoyl)dihydrolipoyllysine (R03174, EC 2.3.1.168). Catalysed by 2-oxoisovalerate dehydrogenase E2 component (dihydrolipoyl transacylase): PPSQR21_029770.
  alpha-D-Glucose <=> D-Fructose (R00878, EC 5.3.1.5). Catalysed by xylose isomerase: xylA (PPSQR21_043290).
  D-Fructose <=> D-Fructose 6-phosphate. ATP + D-Fructose <=> ADP + D-Fructose 6-phosphate (R00760, EC 2.7.1.4). Catalysed by fructokinase: PPSQR21_015330.
  D-Fructose 1-phosphate <=> Glycerone phosphate. D-Fructose 1-phosphate <=> Glycerone phosphate + D-Glyceraldehyde (R02568, EC 4.1.2.13). Catalysed by fructose-bisphosphate aldolase, class II: fba.
  D-Fructose 1-phosphate <=> D-Fructose 1,6-bisphosphate. ATP + D-Fructose 1-phosphate <=> ADP + D-Fructose 1,6-bisphosphate (R13203, EC 2.7.1.56). Catalysed by 1-phosphofructokinase: fruK (PPSQR21_017050).
  D-Mannose <=> D-Mannose 6-phosphate. Protein N(pi)-phospho-L-histidine + D-Mannose <=> Protein histidine + D-Mannose 6-phosphate (R02630, EC 2.7.1.191). Catalysed by mannose PTS system EIIBCA component: PPSQR21_050700.
  D-Fructose <=> D-Fructose 1-phosphate. Protein N(pi)-phospho-L-histidine + D-Fructose <=> Protein histidine + D-Fructose 1-phosphate (R03232, EC 2.7.1.202). Catalysed by fructose PTS system EIIA component: ptsN (PPSQR21_002260); fructose PTS system EIIB component: frwB (PPSQR21_002270); fructose PTS system EIIBC or EIIC component: fruA (PPSQR21_002280), PPSQR21_017060.
  alpha-D-Glucose <=> beta-D-Glucose (R01602, EC 5.1.3.3). Catalysed by aldose 1-epimerase: galM, PPSQR21_041700.
  beta-D-Glucose <=> beta-D-Glucose 6-phosphate. ATP + beta-D-Glucose <=> ADP + beta-D-Glucose 6-phosphate (R01600, EC 2.7.1.2). Catalysed by glucokinase: nagC, PPSQR21_003470.
  alpha-D-Glucose <=> Dextrin. Dextrin + H2O <=> D-Glucose + Dextrin (R01791, EC 3.2.1.10). Catalysed by oligo-1,6-glucosidase: amyA (PPSQR21_004400).
  alpha-D-Glucose 6-phosphate <=> alpha-D-Glucose. Protein N(pi)-phospho-L-histidine + D-Glucose <=> Protein histidine + alpha-D-Glucose 6-phosphate (R02738, EC 2.7.1.199). Catalysed by sugar PTS system EIIA component: nagE (PPSQR21_001120); glucose PTS system EIICBA or EIICB component: PPSQR21_031220, PPSQR21_037840.
  CTP <=> CMP. CTP + H2O <=> CMP + Diphosphate (R00515, EC 3.6.1.-). Catalysed by nucleoside triphosphate pyrophosphatase: maf (PPSQR21_039110).
  CMP <=> Cytidine. CMP + H2O <=> Cytidine + Orthophosphate (R00511, EC 3.1.3.5). Catalysed by 5'-nucleotidase / UDP-sugar diphosphatase: PPSQR21_011300.
  Cytidine <=> Uridine. Cytidine + H2O <=> Uridine + Ammonia (R01878, EC 3.5.4.5). Catalysed by cytidine deaminase: cdd (PPSQR21_044030).
  Cytidine <=> Cytosine. Cytidine + Orthophosphate <=> Cytosine + alpha-D-Ribose 1-phosphate (R02296, EC 2.4.2.2). Catalysed by pyrimidine-nucleoside phosphorylase: deoA; purine/pyrimidine-nucleoside phosphorylase: PPSQR21_013410.
  CMP <=> Cytidine. ATP + Cytidine <=> ADP + CMP (R00513, EC 2.7.1.48). Catalysed by uridine kinase: udk (PPSQR21_002400).
  CMP <=> Cytidine. UTP + Cytidine <=> UDP + CMP (R00516). Catalysed by uridine kinase: udk.
  CMP <=> Cytidine. GTP + Cytidine <=> GDP + CMP (R00517, EC 2.7.1.48). Catalysed by uridine kinase: udk.
  CMP <=> Cytidine. dATP + Cytidine <=> dADP + CMP (R01548). Catalysed by uridine kinase: udk.
  CMP <=> Cytidine. dGTP + Cytidine <=> dGDP + CMP (R02091). Catalysed by uridine kinase: udk.
  CMP <=> Cytidine. dCTP + Cytidine <=> dCDP + CMP (R02371). Catalysed by uridine kinase: udk.
  CMP <=> Cytidine. dUTP + Cytidine <=> dUDP + CMP (R02372). Catalysed by uridine kinase: udk.
  CDP <=> CMP. ATP + CMP <=> ADP + CDP (R00512, EC 2.7.4.25). Catalysed by CMP/dCMP kinase: cmk (PPSQR21_029270).
  dUDP <=> dUMP. ATP + dUMP <=> ADP + dUDP (R02098, EC 2.7.4.9). Catalysed by dTMP kinase: tmk.
  dUMP <=> dCMP. dCMP + H2O <=> dUMP + Ammonia (R01663, EC 3.5.4.12). Catalysed by dCMP deaminase: comEB (PPSQR21_034460).
  dUTP <=> UTP. UTP + Formate <=> dUTP + CO2 + H2O (R11635, EC 1.1.98.6). Catalysed by ribonucleoside-triphosphate reductase (formate): nrdD.
  CTP <=> dCTP. CTP + Formate <=> dCTP + CO2 + H2O (R11636, EC 1.1.98.6). Catalysed by ribonucleoside-triphosphate reductase (formate): nrdD.
  L-Serine <=> Dehydroalanine. L-Serine <=> Dehydroalanine + H2O (R00590, EC 4.3.1.17). Catalysed by L-serine dehydratase: sdaA, PPSQR21_003940.
  L-Serine <=> 5,10-Methylenetetrahydromethanopterin. L-Serine + 5,6,7,8-Tetrahydromethanopterin <=> 5,10-Methylenetetrahydromethanopterin + Glycine + H2O (R09099, EC 2.1.2.1). Catalysed by glycine hydroxymethyltransferase: glyA.
  Chitosan <=> D-Glucosaminide. Chitosan + H2O <=> D-Glucosaminide + Chitosan (R02833, EC 3.2.1.132). Catalysed by chitosanase: PPSQR21_036500.
  Uroporphyrinogen I <=> Coproporphyrinogen I. Uroporphyrinogen I <=> Coproporphyrinogen I + 4 CO2 (R04972, EC 4.1.1.37). Catalysed by uroporphyrinogen decarboxylase: hemE.
  Heme <=> Heme O. Heme + H2O + trans,trans-Farnesyl diphosphate <=> Heme O + Diphosphate (R07411, EC 2.5.1.141). Catalysed by heme o synthase: cyoE (PPSQR21_041640).
  Heme O <=> Heme A. Heme O + H2O + 2 Acceptor <=> Heme A + 2 Reduced acceptor (R07412, EC 1.17.99.9). Catalysed by heme a synthase: ctaA (PPSQR21_041520).
  Hydroxyproline <=> L-1-Pyrroline-3-hydroxy-5-carboxylate. Hydroxyproline + NAD+ <=> L-1-Pyrroline-3-hydroxy-5-carboxylate + NADH + H+ (R03291, EC 1.5.1.2). Catalysed by pyrroline-5-carboxylate reductase: proC.
  Hydroxyproline <=> L-1-Pyrroline-3-hydroxy-5-carboxylate. Hydroxyproline + NADP+ <=> L-1-Pyrroline-3-hydroxy-5-carboxylate + NADPH + H+ (R03293, EC 1.5.1.2). Catalysed by pyrroline-5-carboxylate reductase: proC.
  L-Proline <=> D-Proline (R01255, EC 5.1.1.4). Catalysed by proline racemase: PPSQR21_010210.
  alpha-D-Ribose 1-phosphate <=> D-Ribose 5-phosphate (R01057, EC 5.4.2.2, 5.4.2.7). Catalysed by phosphoglucomutase: PPSQR21_046900; phosphopentomutase: deoB (PPSQR21_006280), PPSQR21_044010.
  UMP <=> UTP. UTP + H2O <=> UMP + Diphosphate (R00662, EC 3.6.1.-). Catalysed by nucleoside triphosphate pyrophosphatase: maf.
  UMP <=> Uridine. UMP + H2O <=> Uridine + Orthophosphate (R00963, EC 3.1.3.5). Catalysed by 5'-nucleotidase / UDP-sugar diphosphatase: PPSQR21_011300.
  UMP <=> Uracil. UMP + Diphosphate <=> Uracil + 5-Phospho-alpha-D-ribose 1-diphosphate (R00966, EC 2.4.2.9). Catalysed by uracil phosphoribosyltransferase: upp (PPSQR21_047130); pyrimidine operon attenuation protein / uracil phosphoribosyltransferase: pyrR (PPSQR21_033290).
  UMP <=> Uridine. UTP + Uridine <=> UDP + UMP (R00967). Catalysed by uridine kinase: udk.
  UMP <=> Uridine. GTP + Uridine <=> GDP + UMP (R00968, EC 2.7.1.48). Catalysed by uridine kinase: udk.
  UMP <=> Uridine. ITP + Uridine <=> IDP + UMP (R00970). Catalysed by uridine kinase: udk.
  UMP <=> Uridine. dGTP + Uridine <=> dGDP + UMP (R01880). Catalysed by uridine kinase: udk.
  UMP <=> Uridine. dTTP + Uridine <=> dTDP + UMP (R02097). Catalysed by uridine kinase: udk.
  UMP <=> Uridine. dCTP + Uridine <=> dCDP + UMP (R02327). Catalysed by uridine kinase: udk.
  UMP <=> Uridine. dUTP + Uridine <=> dUDP + UMP (R02332). Catalysed by uridine kinase: udk.
  Thiamin diphosphate <=> Thiamin monophosphate. Thiamin diphosphate + H2O <=> Thiamin monophosphate + Orthophosphate (R00615, EC 3.6.1.-). Catalysed by ribosome biogenesis GTPase / thiamine phosphate phosphatase: PPSQR21_020680, PPSQR21_030750.
  Thiamin diphosphate <=> Thiamin triphosphate. Thiamin diphosphate + ADP <=> Thiamin triphosphate + AMP (R11319, EC 2.7.4.3). Catalysed by adenylate kinase: PPSQR21_045150.
  Inositol 1-phosphate <=> myo-Inositol. Inositol 1-phosphate + H2O <=> myo-Inositol + Orthophosphate (R01185, EC 3.1.3.25). Catalysed by myo-inositol-1(or 4)-monophosphatase: suhB.
  Links Menaquinol and Menaquinone. 2 Menaquinol + Oxygen + n H+ <=> 2 Menaquinone + 2 H2O + n H+ (R09492, EC 7.1.1.5). Catalysed by cytochrome aa3-600 menaquinol oxidase subunit I: cyoB (PPSQR21_043450).
  Menaquinone <=> Menaquinol. Menaquinone + H+ + NADH <=> Menaquinol + NAD+ (R02964, EC 1.6.5.2). Catalysed by NAD(P)H dehydrogenase (quinone): mdaB (PPSQR21_007180), PPSQR21_019040, PPSQR21_037120; NAD(P)H dehydrogenase (quinone): wrbA (PPSQR21_043350); NAD(P)H dehydrogenase (quinone): PPSQR21_050650.
  2-Polyprenyl-6-methoxy-1,4-benzoquinone <=> 2-Polyprenyl-3-methyl-6-methoxy-1,4-benzoquinone. 2-Polyprenyl-6-methoxy-1,4-benzoquinone + S-Adenosyl-L-methionine <=> 2-Polyprenyl-3-methyl-6-methoxy-1,4-benzoquinone + S-Adenosyl-L-homocysteine (R08774). Catalysed by demethylmenaquinone methyltransferase / 2-methoxy-6-polyprenyl-1,4-benzoquinol methylase: PPSQR21_029090.
  Links Ubiquinol and Ubiquinone. 2 Ubiquinol + Oxygen + 4 H+ <=> 2 Ubiquinone + 2 H2O + 4 H+ (R11325, EC 7.1.1.7). Catalysed by cytochrome bd ubiquinol oxidase subunit I: cydA (PPSQR21_043170), PPSQR21_043580; cytochrome bd ubiquinol oxidase subunit II: appB (PPSQR21_043160), PPSQR21_043570.
  Links Ubiquinol and Ubiquinone. 2 Ubiquinol + Oxygen + 8 H+ <=> 2 Ubiquinone + 2 H2O + 8 H+ (R11335, EC 7.1.1.3). Catalysed by cytochrome o ubiquinol oxidase subunit II: cyoA (PPSQR21_043460).
  L-Homocysteine <=> Hydrogen sulfide. L-Homocysteine + H2O <=> Hydrogen sulfide + Ammonia + 2-Oxobutanoate (R01283, EC 4.4.1.2). Catalysed by cystathionine gamma-lyase / homocysteine desulfhydrase: PPSQR21_021960.
  L-Homocysteine <=> L-Methionine. S-Methyl-L-methionine + L-Homocysteine <=> 2 L-Methionine (R11063, EC 2.1.1.10). Catalysed by homocysteine S-methyltransferase: mHT1 (PPSQR21_050120).
  meso-2,6-Diaminoheptanedioate <=> UDP-N-acetylmuramoyl-L-alanyl-gamma-D-glutamyl-meso-2,6-diaminopimelate. ATP + UDP-N-acetylmuramoyl-L-alanyl-D-glutamate + meso-2,6-Diaminoheptanedioate <=> ADP + Orthophosphate + UDP-N-acetylmuramoyl-L-alanyl-gamma-D-glutamyl-meso-2,6-diaminopimelate (R02788, EC 6.3.2.13). Catalysed by UDP-N-acetylmuramoyl-L-alanyl-D-glutamate--2,6-diaminopimelate ligase: murE (PPSQR21_033550).
  UDP-N-acetylmuramoyl-L-alanyl-gamma-D-glutamyl-meso-2,6-diaminopimelate <=> UDP-N-acetylmuramoyl-L-alanyl-D-glutamyl-6-carboxy-L-lysyl-D-alanyl-D-alanine. ATP + UDP-N-acetylmuramoyl-L-alanyl-gamma-D-glutamyl-meso-2,6-diaminopimelate + D-Alanyl-D-alanine <=> ADP + Orthophosphate + UDP-N-acetylmuramoyl-L-alanyl-D-glutamyl-6-carboxy-L-lysyl-D-alanyl-D-alanine (R04617, EC 6.3.2.10). Catalysed by UDP-N-acetylmuramoyl-tripeptide--D-alanyl-D-alanine ligase: murF (PPSQR21_033540).
  UDP-N-acetylmuramoyl-L-alanyl-D-glutamyl-6-carboxy-L-lysyl-D-alanyl-D-alanine <=> Undecaprenyl-diphospho-N-acetylmuramoyl-L-alanyl-D-glutamyl-meso-2,6-diaminopimeloyl-D-alanyl-D-alanine. UDP-N-acetylmuramoyl-L-alanyl-D-glutamyl-6-carboxy-L-lysyl-D-alanyl-D-alanine + di-trans,poly-cis-Undecaprenyl phosphate <=> UMP + Undecaprenyl-diphospho-N-acetylmuramoyl-L-alanyl-D-glutamyl-meso-2,6-diaminopimeloyl-D-alanyl-D-alanine (R05630, EC 2.7.8.13). Catalysed by phospho-N-acetylmuramoyl-pentapeptide-transferase: rfe (PPSQR21_033530).
  Undecaprenyl-diphospho-N-acetylmuramoyl-L-alanyl-D-glutamyl-meso-2,6-diaminopimeloyl-D-alanyl-D-alanine <=> Undecaprenyl-diphospho-N-acetylmuramoyl-(N-acetylglucosamine)-L-alanyl-D-glutamyl-meso-2,6-diaminopimeloyl-D-alanyl-D-alanine. Undecaprenyl-diphospho-N-acetylmuramoyl-L-alanyl-D-glutamyl-meso-2,6-diaminopimeloyl-D-alanyl-D-alanine + UDP-N-acetyl-alpha-D-glucosamine <=> Undecaprenyl-diphospho-N-acetylmuramoyl-(N-acetylglucosamine)-L-alanyl-D-glutamyl-meso-2,6-diaminopimeloyl-D-alanyl-D-alanine + UDP (R05032, EC 2.4.1.227). Catalysed by UDP-N-acetylglucosamine--N-acetylmuramyl-(pentapeptide) pyrophosphoryl-undecaprenol N-acetylglucosamine transferase: murG (PPSQR21_005550), PPSQR21_033500.
  Sucrose <=> D-Glucose + D-Fructose. Sucrose + H2O <=> D-Fructose + D-Glucose (R00801, EC 3.2.1.10, 3.2.1.26). Catalysed by oligo-1,6-glucosidase: amyA; beta-fructofuranosidase: sacC (PPSQR21_002920), PPSQR21_011170, PPSQR21_024760, PPSQR21_024840, PPSQR21_044390.
  D-Glucose <=> Sucrose. D-Glucose + Levan <=> Sucrose + Levan (R05140, EC 2.4.1.10). Catalysed by levansucrase: PPSQR21_007310.
  alpha,alpha'-Trehalose 6-phosphate <=> D-Glucose. H2O + alpha,alpha'-Trehalose 6-phosphate <=> D-Glucose + D-Glucose 6-phosphate (R00837, EC 3.2.1.93). Catalysed by trehalose-6-phosphate hydrolase: PPSQR21_006550.
  Cellulose <=> Cellobiose. Cellulose + H2O <=> Cellulose + Cellobiose (R02886, EC 3.2.1.91). Catalysed by cellulose 1,4-beta-cellobiosidase: celA (PPSQR21_010510).

Name of this pathway: Metabolic pathways - Paenibacillus polymyxa SQR-21
KEGG pathway ppq01100
